Carotenoid biosynthesis in Staphylococcus aureus subsp. aureus 11819-97
Subsystem of 1123523.3 (emmamglass/PATHGENN), a genome-scale metabolic model of Staphylococcus aureus subsp. aureus 11819-97. It holds 3 reactions and 2 genes.
The model file names no subsystems; reactions are grouped by the subsystem or pathway that their identifiers have in BiGG, VMH, KEGG or MetaCyc, so a group may be only a fragment of its pathway.
Gene identifiers with a prefix, such as suz:MS7_2569, appear to be sequence matches in KEGG and can belong to other species.

- Presqualene diphosphate → PPi + H+ + Dehydrosqualene in the cytosol. Presqualene-Diphosphate Diphosphate-Lyase (15-Cis-4,4'-Diapophytoene-Forming) (EC 2.5.1.96), encoded by suz:MS7_2569.
- Dehydrosqualene → 4,4'-Diaponeurosporene + 6 H+ in the cytosol. 4,4'-Diapophytoene:Fad Oxidoreductase (EC 1.3.8.2), encoded by sam:MW2482.
- FADH2 + (4E,6E,8E,10E,12E,14E,16E,18E,20E)-2,6,10,15,19,23-hexamethyltetracosa-2,4,6,8,10,12,14,16,18,20,22-undecaene → 4,4'-Diaponeurosporene + FAD in the cytosol. 4,4'-Diapophytoene:Fad Oxidoreductase (EC 1.3.8.2), encoded by sam:MW2482.

Genes: suz:MS7_2569, sam:MW2482